output_orthofinder_from_HS (PaulineGHG/aucomana): 2-methyladeninyl adenosylcobamide biosynthesis from adenosylcobinamide-GDP
Organism: an organism or community that the file does not name
3 reactions and 3 genes.

1. nicotinate-nucleotide--dimethylbenzimidazole phosphoribosyltransferase
   β-nicotinate D-ribonucleotide + 2-methyladenine → nicotinate + 2-methyladenine ribotide phosphate + H+  (cytosol)
   Genes: ECIAI1_2072

2. cobalamin 5'-phosphate synthase
   adenosylcobinamide-GDP + 2-methyladenine ribotide phosphate → Coα-[α-(2-methyladenin-9-yl)]-Coβ-adenosylcobamide 5'-phosphate + GMP + H+  (cytosol)
   Genes: ECIAI1_2073

3. alpha-ribazole phosphatase
   Coα-[α-(2-methyladenin-9-yl)]-Coβ-adenosylcobamide 5'-phosphate + H2O → Coα-[α-(2-methyladenin-7-yl)]-Coβ-adenosylcobamide + phosphate  (cytosol)
   Genes: ECIAI1_0622

Genes: ECIAI1_2072, ECIAI1_2073, ECIAI1_0622